Drug metabolism - cytochrome P450 in Lacticaseibacillus casei
Subsystem of Lactobacillus casei strain 844_LCAS (Tjmoutinho/Lactobacillus), a genome-scale metabolic model of Lacticaseibacillus casei. It holds 3 reactions and 2 genes.
The model file names no subsystems; reactions are grouped by the subsystem or pathway that their identifiers have in BiGG, VMH, KEGG or MetaCyc, so a group may be only a fragment of its pathway.

- NAD + 4-Hydroxy-5-phenyltetrahydro-1,3-oxazin-2-one <=> NADH + H+ + 5-Phenyl-1,3-oxazinane-2,4-dione in the cytosol. 4-hydroxy-5-phenyltetrahydro-1,3-oxazin-2-one:NAD+ oxidoreductase (EC 1.1.1.1), encoded by 1582__SBML_DOTSBML_DOT__peg.1494 or 1582__SBML_DOTSBML_DOT__peg.500.
- NADH + H+ + Aldophosphamide <=> NAD + Alcophosphamide in the cytosol. alcophosphamide:NAD+ oxidoreductase (EC 1.1.1.1), encoded by 1582__SBML_DOTSBML_DOT__peg.1494 or 1582__SBML_DOTSBML_DOT__peg.500.
- NAD + 2-Phenyl-1,3-propanediol monocarbamate <=> NADH + H+ + 3-Carbamoyl-2-phenylpropionaldehyde in the cytosol. 2-phenyl-1,3-propanediol monocarbamate:NAD+ oxidoreductase (EC 1.1.1.1), encoded by 1582__SBML_DOTSBML_DOT__peg.1494 or 1582__SBML_DOTSBML_DOT__peg.500.